A KEGG organism pathway
Organism: Brachybacterium vulturis (Prokaryotes > Bacteria > Actinomycetota > Brachybacterium)
The steps and any description are KEGG's general ones. This genome's genes are matched to them by orthology.
Only part of this genome's gene assignments is listed here. (part 1 of 2)

## Reaction sequence 1
Step 1: beta-D-Glucose 6-phosphate <=> D-Glucono-1,5-lactone 6-phosphate. beta-D-Glucose 6-phosphate + NADP+ <=> D-Glucono-1,5-lactone 6-phosphate + NADPH + H+ (R02736, EC 1.1.1.363, 1.1.1.49). Catalysed by glucose-6-phosphate 1-dehydrogenase: CFK38_11900. Alternatively: beta-D-Glucose 6-phosphate + NAD+ <=> D-Glucono-1,5-lactone 6-phosphate + NADH + H+ (R10907, EC 1.1.1.363, 1.1.1.388). Catalysed by glucose-6-phosphate 1-dehydrogenase: CFK38_11900; NAD+ dependent glucose-6-phosphate dehydrogenase: CFK38_09045.
Step 2: D-Glucono-1,5-lactone 6-phosphate <=> 6-Phospho-D-gluconate. D-Glucono-1,5-lactone 6-phosphate + H2O <=> 6-Phospho-D-gluconate (R02035, EC 3.1.1.31). Catalysed by 6-phosphogluconolactonase: CFK38_06750.
Step 3: 6-Phospho-D-gluconate <=> D-Ribulose 5-phosphate. 6-Phospho-D-gluconate + NADP+ <=> D-Ribulose 5-phosphate + CO2 + NADPH + H+ (R01528, EC 1.1.1.44). Catalysed by 6-phosphogluconate dehydrogenase: CFK38_15525. Alternatively: 6-Phospho-D-gluconate + NAD+ <=> D-Ribulose 5-phosphate + CO2 + NADH + H+ (R10221, EC 1.1.1.343). Catalysed by 6-phosphogluconate dehydrogenase: CFK38_15525.
Step 4: D-Ribulose 5-phosphate <=> D-Xylulose 5-phosphate (R01529, EC 5.1.3.1). Catalysed by ribulose-phosphate 3-epimerase: rpe (CFK38_10895).
Step 5: From the product of step 3: D-Ribulose 5-phosphate <=> D-Ribose 5-phosphate. D-Ribose 5-phosphate <=> D-Ribulose 5-phosphate (R01056, EC 5.3.1.6). Catalysed by ribose 5-phosphate isomerase B: CFK38_13650.
Step 6: D-Ribose 5-phosphate + D-Xylulose 5-phosphate <=> Sedoheptulose 7-phosphate + D-Glyceraldehyde 3-phosphate. Sedoheptulose 7-phosphate + D-Glyceraldehyde 3-phosphate <=> D-Ribose 5-phosphate + D-Xylulose 5-phosphate (R01641, EC 2.2.1.1). Catalysed by transketolase: CFK38_10085, CFK38_11890.
Step 7: Sedoheptulose 7-phosphate + D-Glyceraldehyde 3-phosphate <=> D-Erythrose 4-phosphate + D-Fructose 6-phosphate (R08575, EC 2.2.1.2). Catalysed by transaldolase: tal (CFK38_11895).
Step 8: D-Erythrose 4-phosphate + D-Xylulose 5-phosphate <=> D-Fructose 6-phosphate + D-Glyceraldehyde 3-phosphate. D-Fructose 6-phosphate + D-Glyceraldehyde 3-phosphate <=> D-Erythrose 4-phosphate + D-Xylulose 5-phosphate (R01067, EC 2.2.1.1). Catalysed by transketolase: CFK38_10085, CFK38_11890.
Step 9: D-Fructose 6-phosphate <=> alpha-D-Glucose 6-phosphate. alpha-D-Glucose 6-phosphate <=> D-Fructose 6-phosphate (R13199, EC 5.3.1.9). Catalysed by glucose-6-phosphate isomerase: CFK38_13965; glucose-6-phosphate isomerase, archaeal: CFK38_11680.
Step 10: alpha-D-Glucose 6-phosphate <=> beta-D-Glucose 6-phosphate (R02739, EC 5.1.3.15, 5.3.1.9). Catalysed by glucose-6-phosphate 1-epimerase: CFK38_12345; glucose-6-phosphate isomerase: CFK38_13965; glucose-6-phosphate isomerase, archaeal: CFK38_11680.

## Reaction sequence 2 (genes listed for only part of it)
Step 1: Oxaloacetate + Propanoyl-CoA <=> 2-Methylcitrate. Reaction R00931.
Step 2: 2-Methylcitrate <=> 2-Methyl-trans-aconitate. Reaction R11263.
Step 3: 2-Methyl-trans-aconitate <=> (Z)-But-2-ene-1,2,3-tricarboxylate. Reaction R11264.
* Alternative to steps 2-3: 2-Methylcitrate <=> (Z)-But-2-ene-1,2,3-tricarboxylate. 2-Methylcitrate <=> (Z)-But-2-ene-1,2,3-tricarboxylate + H2O (R04424, EC 4.2.1.79). Catalysed by 2-methylcitrate dehydratase: CFK38_11790, CFK38_13510.
Step 4: (Z)-But-2-ene-1,2,3-tricarboxylate <=> (2S,3R)-3-Hydroxybutane-1,2,3-tricarboxylate. (2S,3R)-3-Hydroxybutane-1,2,3-tricarboxylate <=> (Z)-But-2-ene-1,2,3-tricarboxylate + H2O (R04425, EC 4.2.1.99). Catalysed by aconitate hydratase A / 2-methylisocitrate dehydratase: acnA (CFK38_12280).
Step 5: (2S,3R)-3-Hydroxybutane-1,2,3-tricarboxylate <=> Succinate. (2S,3R)-3-Hydroxybutane-1,2,3-tricarboxylate <=> Pyruvate + Succinate (R00409, EC 4.1.3.30). Catalysed by methylisocitrate lyase: prpB (CFK38_13515).
Step 6: Succinate <=> Fumarate. Quinone + Succinate <=> Hydroquinone + Fumarate (R02164, EC 1.3.5.1). Catalysed by succinate dehydrogenase flavoprotein subunit: CFK38_08270, sdhA (CFK38_11770); succinate dehydrogenase iron-sulfur subunit: CFK38_08265, CFK38_11765; succinate dehydrogenase cytochrome b subunit: sdhC (CFK38_08280), CFK38_11775; succinate dehydrogenase membrane anchor subunit: CFK38_08275.
Step 7: Fumarate <=> (S)-Malate. (S)-Malate <=> Fumarate + H2O (R01082, EC 4.2.1.2). Catalysed by fumarate hydratase, class II: aspA (CFK38_07280).
Step 8: (S)-Malate <=> Oxaloacetate. (S)-Malate + NAD+ <=> Oxaloacetate + NADH + H+ (R00342, EC 1.1.1.37). Catalysed by malate dehydrogenase: CFK38_01140. Alternatively: (S)-Malate + Quinone <=> Oxaloacetate + Hydroquinone (R00361, EC 1.1.5.4). Catalysed by malate dehydrogenase (quinone): CFK38_13040.

## Reaction sequence 3
Step 1: L-Aspartate <=> 4-Phospho-L-aspartate. ATP + L-Aspartate <=> ADP + 4-Phospho-L-aspartate (R00480, EC 2.7.2.4). Catalysed by aspartate kinase: CFK38_04410.
Step 2: 4-Phospho-L-aspartate <=> L-Aspartate 4-semialdehyde. L-Aspartate 4-semialdehyde + Orthophosphate + NADP+ <=> 4-Phospho-L-aspartate + NADPH + H+ (R02291, EC 1.2.1.11). Catalysed by aspartate-semialdehyde dehydrogenase: CFK38_04415.
Step 3: L-Aspartate 4-semialdehyde <=> L-2,4-Diaminobutanoate. L-Glutamate + L-Aspartate 4-semialdehyde <=> 2-Oxoglutarate + L-2,4-Diaminobutanoate (R06977, EC 2.6.1.76). Catalysed by diaminobutyrate-2-oxoglutarate transaminase: ectB (CFK38_06200), CFK38_11805.
Step 4: L-2,4-Diaminobutanoate <=> N(gamma)-Acetyldiaminobutyrate. L-2,4-Diaminobutanoate + Acetyl-CoA <=> N(gamma)-Acetyldiaminobutyrate + CoA (R06978, EC 2.3.1.178). Catalysed by L-2,4-diaminobutyric acid acetyltransferase: ectA (CFK38_06205).
Step 5: N(gamma)-Acetyldiaminobutyrate <=> Ectoine. N(gamma)-Acetyldiaminobutyrate <=> H2O + Ectoine (R06979, EC 4.2.1.108). Catalysed by L-ectoine synthase: ectC (CFK38_06195).

## Reaction sequence 4
Step 1: Acetyl-CoA <=> Acetyl phosphate. Acetyl-CoA + Orthophosphate <=> CoA + Acetyl phosphate (R00230, EC 2.3.1.8). Catalysed by phosphate acetyltransferase: CFK38_15115.
Step 2: Acetyl phosphate <=> Acetate. ATP + Acetate <=> ADP + Acetyl phosphate (R00315, EC 2.7.2.1). Catalysed by acetate kinase: CFK38_15120.

## Reaction sequence 5 (genes listed for only part of it)
Step 1: CO2 + D-Ribulose 1,5-bisphosphate <=> 3-Phospho-D-glycerate. Reaction R00024.
Step 2: 3-Phospho-D-glycerate <=> 3-Phospho-D-glyceroyl phosphate. ATP + 3-Phospho-D-glycerate <=> ADP + 3-Phospho-D-glyceroyl phosphate (R01512, EC 2.7.2.3). Catalysed by phosphoglycerate kinase: pgk (CFK38_11920).
Step 3: 3-Phospho-D-glyceroyl phosphate <=> D-Glyceraldehyde 3-phosphate. D-Glyceraldehyde 3-phosphate + Orthophosphate + NAD+ <=> 3-Phospho-D-glyceroyl phosphate + NADH + H+ (R01061, EC 1.2.1.12). Catalysed by glyceraldehyde 3-phosphate dehydrogenase (phosphorylating): gap (CFK38_11925).
Step 4: D-Glyceraldehyde 3-phosphate <=> Glycerone phosphate (R01015, EC 5.3.1.1). Catalysed by triosephosphate isomerase (TIM): CFK38_11915.
Step 5: D-Glyceraldehyde 3-phosphate + Glycerone phosphate <=> D-Fructose 1,6-bisphosphate. D-Fructose 1,6-bisphosphate <=> Glycerone phosphate + D-Glyceraldehyde 3-phosphate (R01068, EC 4.1.2.13). Catalysed by fructose-bisphosphate aldolase, class II: CFK38_05675.
Step 6: D-Fructose 1,6-bisphosphate <=> D-Fructose 6-phosphate. D-Fructose 1,6-bisphosphate + H2O <=> D-Fructose 6-phosphate + Orthophosphate (R00762, EC 3.1.3.11). Catalysed by fructose-1,6-bisphosphatase II: glpX (CFK38_01705).
Step 7: D-Fructose 6-phosphate + D-Glyceraldehyde 3-phosphate <=> D-Erythrose 4-phosphate + D-Xylulose 5-phosphate. Reaction R01067 (CFK38_10085, CFK38_11890), as in step 8 of reaction sequence 1.
Step 8: D-Erythrose 4-phosphate + Glycerone phosphate <=> Sedoheptulose 1,7-bisphosphate. Sedoheptulose 1,7-bisphosphate <=> Glycerone phosphate + D-Erythrose 4-phosphate (R01829, EC 4.1.2.13). Catalysed by fructose-bisphosphate aldolase, class II: CFK38_05675.
Step 9: From the product of step 7: D-Erythrose 4-phosphate + D-Fructose 6-phosphate <=> Sedoheptulose 7-phosphate + D-Glyceraldehyde 3-phosphate. Reaction R08575 (tal), as in step 7 of reaction sequence 1.
Step 10: From the product of step 8: Sedoheptulose 1,7-bisphosphate <=> Sedoheptulose 7-phosphate. Reaction R01845.
Step 11: Sedoheptulose 7-phosphate + D-Glyceraldehyde 3-phosphate <=> D-Ribose 5-phosphate + D-Xylulose 5-phosphate. Reaction R01641 (CFK38_10085, CFK38_11890), as in step 6 of reaction sequence 1.
Step 12: D-Ribose 5-phosphate <=> D-Ribulose 5-phosphate. Reaction R01056 (CFK38_13650), as in step 5 of reaction sequence 1.
Step 13: From the product of step 11: D-Xylulose 5-phosphate <=> D-Ribulose 5-phosphate. Reaction R01529 (rpe), as in step 4 of reaction sequence 1.
Step 14: D-Ribulose 5-phosphate <=> D-Ribulose 1,5-bisphosphate. Reaction R01523.

## Reaction sequence 6 (genes listed for only part of it)
Step 1: Acetyl-CoA <=> Pyruvate. Reaction R01196 or R10866.
Step 2: Pyruvate <=> Phosphoenolpyruvate. ATP + Pyruvate + H2O <=> AMP + Phosphoenolpyruvate + Orthophosphate (R00199, EC 2.7.9.2). Catalysed by pyruvate, water dikinase: CFK38_03025.
Step 3: Phosphoenolpyruvate <=> Oxaloacetate. Orthophosphate + Oxaloacetate <=> H2O + Phosphoenolpyruvate + CO2 (R00345, EC 4.1.1.31). Catalysed by phosphoenolpyruvate carboxylase: CFK38_15815.
Step 4: Oxaloacetate <=> (S)-Malate. Reaction R00342 (CFK38_01140), as in step 8 of reaction sequence 2.
Step 5: (S)-Malate <=> Fumarate. Reaction R01082 (aspA), as in step 7 of reaction sequence 2.
Step 6: Fumarate <=> Succinate. Reaction R02164 (CFK38_08270, sdhA, CFK38_08265, CFK38_11765, sdhC, CFK38_11775, CFK38_08275), as in step 6 of reaction sequence 2.
Step 7: Succinate <=> Succinyl-CoA. ATP + Succinate + CoA <=> ADP + Orthophosphate + Succinyl-CoA (R00405, EC 6.2.1.5). Catalysed by succinyl-CoA synthetase alpha subunit: CFK38_14940; succinyl-CoA synthetase beta subunit: CFK38_14945.
Step 8: Succinyl-CoA <=> 2-Oxoglutarate. Reaction R01197.
Step 9: 2-Oxoglutarate <=> Isocitrate. Isocitrate + NADP+ <=> 2-Oxoglutarate + CO2 + NADPH + H+ (R00267, EC 1.1.1.42). Catalysed by isocitrate dehydrogenase: CFK38_07880.
Step 10: Isocitrate <=> cis-Aconitate. Isocitrate <=> cis-Aconitate + H2O (R01900, EC 4.2.1.3). Catalysed by aconitate hydratase: acnA, CFK38_16555.
Step 11: cis-Aconitate <=> Citrate. Citrate <=> cis-Aconitate + H2O (R01325, EC 4.2.1.3). Catalysed by aconitate hydratase: acnA, CFK38_16555.
Step 12: Citrate <=> (3S)-Citryl-CoA. Reaction R01322.
Step 13: (3S)-Citryl-CoA <=> Oxaloacetate + Acetyl-CoA. Reaction R00354.

## Reaction sequence 7 (genes listed for only part of it)
Step 1: Nitrate <=> Nitrite. Nitrite + Acceptor + H2O <=> Nitrate + Reduced acceptor (R00798, EC 1.7.99.-). Catalysed by nitrate reductase / nitrite oxidoreductase, alpha subunit: CFK38_09530, CFK38_11760; nitrate reductase / nitrite oxidoreductase, beta subunit: narH (CFK38_09535), narH (CFK38_11755); nitrate reductase gamma subunit: narI (CFK38_09545), narI (CFK38_11745).
Step 2: Nitrite <=> Nitric oxide. Nitric oxide + H2O + Ferricytochrome c <=> Nitrite + Ferrocytochrome c + H+ (R00783, EC 1.7.2.1). Catalysed by nitrite reductase (NO-forming): CFK38_14960. Alternatively: Nitric oxide + H2O + Oxidized azurin <=> Nitrite + Reduced azurin + H+ (R00785, EC 1.7.2.1). Catalysed by nitrite reductase (NO-forming): CFK38_14960.
Step 3: Nitric oxide <=> Nitrous oxide. Reaction R00294.
Step 4: Nitrous oxide <=> Nitrogen. Reaction R02804.

## Reaction sequence 8 (genes listed for only part of it)
Step 1: 3,4-Dihydroxyphenylacetate <=> 2-Hydroxy-5-carboxymethylmuconate semialdehyde. Reaction R03303.
Step 2: 2-Hydroxy-5-carboxymethylmuconate semialdehyde <=> 5-Carboxymethyl-2-hydroxymuconate. 2-Hydroxy-5-carboxymethylmuconate semialdehyde + NAD+ + H2O <=> 5-Carboxymethyl-2-hydroxymuconate + NADH + H+ (R04418, EC 1.2.1.60). Catalysed by 5-carboxymethyl-2-hydroxymuconic-semialdehyde dehydrogenase: CFK38_04900.
Step 3: 5-Carboxymethyl-2-hydroxymuconate <=> 5-Carboxy-2-oxohept-3-enedioate. Reaction R04379.
Step 4: 5-Carboxy-2-oxohept-3-enedioate <=> 2-Hydroxyhepta-2,4-dienedioate. 5-Carboxy-2-oxohept-3-enedioate <=> 2-Hydroxyhepta-2,4-dienedioate + CO2 (R04380, EC 4.1.1.68). Catalysed by 5-oxopent-3-ene-1,2,5-tricarboxylate decarboxylase / 2-hydroxyhepta-2,4-diene-1,7-dioate isomerase: CFK38_04890.
Step 5: 2-Hydroxyhepta-2,4-dienedioate <=> 2-Oxohept-3-enedioate. 2-Oxohept-3-enedioate <=> 2-Hydroxyhepta-2,4-dienedioate (R04134, EC 5.3.3.-). Catalysed by 5-oxopent-3-ene-1,2,5-tricarboxylate decarboxylase / 2-hydroxyhepta-2,4-diene-1,7-dioate isomerase: CFK38_04890.

## Further reactions
* Acetyl-CoA <=> Malonyl-CoA. ATP + Acetyl-CoA + HCO3- <=> ADP + Orthophosphate + Malonyl-CoA (R00742, EC 6.4.1.2). Catalysed by acetyl-CoA/propionyl-CoA/long-chain acyl-CoA carboxylase, biotin carboxylase, biotin carboxyl carrier protein: CFK38_08365.
* Propanoyl-CoA <=> (S)-Methylmalonyl-CoA. ATP + Propanoyl-CoA + HCO3- <=> ADP + Orthophosphate + (S)-Methylmalonyl-CoA (R01859, EC 6.4.1.3). Catalysed by acetyl-CoA/propionyl-CoA/long-chain acyl-CoA carboxylase, biotin carboxylase, biotin carboxyl carrier protein: CFK38_08365; propionyl-CoA/long-chain acyl-CoA carboxylase carboxyl transferase subunit: CFK38_08385.
* Acetoacetyl-CoA <=> Acetyl-CoA. 2 Acetyl-CoA <=> CoA + Acetoacetyl-CoA (R00238, EC 2.3.1.9). Catalysed by acetyl-CoA C-acetyltransferase: CFK38_03640, CFK38_04475, CFK38_04770, CFK38_06305, CFK38_07040.
* Oxaloacetate + Acetyl-CoA <=> Citrate. Citrate + CoA <=> Acetyl-CoA + H2O + Oxaloacetate (R00351, EC 2.3.3.1). Catalysed by citrate synthase: CFK38_13910.
* Isocitrate <=> Oxalosuccinate. Isocitrate + NADP+ <=> Oxalosuccinate + NADPH + H+ (R01899, EC 1.1.1.42). Catalysed by isocitrate dehydrogenase: CFK38_07880.
* Oxalosuccinate <=> 2-Oxoglutarate. Oxalosuccinate <=> 2-Oxoglutarate + CO2 (R00268, EC 1.1.1.42). Catalysed by isocitrate dehydrogenase: CFK38_07880.
* 2-Oxoglutarate <=> L-Glutamate. L-Glutamate + NADP+ + H2O <=> 2-Oxoglutarate + Ammonia + NADPH + H+ (R00248, EC 1.4.1.13, 1.4.1.4). Catalysed by glutamate dehydrogenase (NADP+): CFK38_03275; glutamate synthase (NADPH) large chain: CFK38_12090; glutamate synthase (NADPH) small chain: gltD (CFK38_12085).
* 5-Oxopentanoate <=> Glutarate. 5-Oxopentanoate + NAD+ + H2O <=> Glutarate + NADH + H+ (R02401, EC 1.2.1.20). Catalysed by succinate-semialdehyde dehydrogenase / glutarate-semialdehyde dehydrogenase: CFK38_04280, CFK38_04875, CFK38_11795.
* Glutaryl-CoA <=> Crotonoyl-CoA. Glutaryl-CoA + Electron-transferring flavoprotein <=> Crotonoyl-CoA + Reduced electron-transferring flavoprotein + CO2 (R02488, EC 1.3.8.6). Catalysed by glutaryl-CoA dehydrogenase: CFK38_03645.
* Glycine <=> L-Serine. 5,10-Methylenetetrahydrofolate + Glycine + H2O <=> Tetrahydrofolate + L-Serine (R00945, EC 2.1.2.1). Catalysed by glycine hydroxymethyltransferase: CFK38_06480, CFK38_08245.
* D-Glycerate <=> 2-Phospho-D-glycerate. D-Glycerate + ATP <=> 2-Phospho-D-glycerate + ADP (R08572, EC 2.7.1.165). Catalysed by glycerate 2-kinase: CFK38_08770, CFK38_15360.
* 2-Phospho-D-glycerate <=> Phosphoenolpyruvate. 2-Phospho-D-glycerate <=> Phosphoenolpyruvate + H2O (R00658, EC 4.2.1.11). Catalysed by enolase 1/2/3: CFK38_12840.
* trans-Cinnamate <=> cis-3-(3-Carboxyethenyl)-3,5-cyclohexadiene-1,2-diol. trans-Cinnamate + Oxygen + NADH + H+ <=> cis-3-(3-Carboxyethenyl)-3,5-cyclohexadiene-1,2-diol + NAD+ (R06783, EC 1.14.12.19). Catalysed by 3-phenylpropionate/trans-cinnamate dioxygenase ferredoxin reductase component: CFK38_00850, CFK38_11055.
* Phenylacetic acid <=> Phenylacetyl-CoA. ATP + Phenylacetic acid + CoA <=> AMP + Diphosphate + Phenylacetyl-CoA (R02539, EC 6.2.1.30). Catalysed by phenylacetate-CoA ligase: CFK38_02465.
* Phenylacetyl-CoA <=> 2-(1,2-Epoxy-1,2-dihydrophenyl)acetyl-CoA. Phenylacetyl-CoA + Oxygen + NADPH + H+ <=> 2-(1,2-Epoxy-1,2-dihydrophenyl)acetyl-CoA + H2O + NADP+ (R09838, EC 1.14.13.149). Catalysed by ring-1,2-phenylacetyl-CoA epoxidase subunit PaaA: CFK38_02455; ring-1,2-phenylacetyl-CoA epoxidase subunit PaaC: paaI (CFK38_02445); ring-1,2-phenylacetyl-CoA epoxidase subunit PaaD: paaJ (CFK38_02440); ring-1,2-phenylacetyl-CoA epoxidase subunit PaaE: CFK38_02435.
* 2-Oxepin-2(3H)-ylideneacetyl-CoA <=> 3-Oxo-5,6-dehydrosuberyl-CoA semialdehyde. 2-Oxepin-2(3H)-ylideneacetyl-CoA + H2O <=> 3-Oxo-5,6-dehydrosuberyl-CoA semialdehyde (R09836, EC 3.3.2.12). Catalysed by oxepin-CoA hydrolase / 3-oxo-5,6-dehydrosuberyl-CoA semialdehyde dehydrogenase: paaN (CFK38_02490).
* 3-Oxo-5,6-dehydrosuberyl-CoA semialdehyde <=> 3-Oxo-5,6-dehydrosuberyl-CoA. 3-Oxo-5,6-dehydrosuberyl-CoA semialdehyde + NADP+ + H2O <=> 3-Oxo-5,6-dehydrosuberyl-CoA + NADPH + H+ (R09820, EC 1.2.1.91). Catalysed by oxepin-CoA hydrolase / 3-oxo-5,6-dehydrosuberyl-CoA semialdehyde dehydrogenase: paaN.
* (3S)-3-Hydroxyadipyl-CoA <=> 3-Oxoadipyl-CoA. (3S)-3-Hydroxyadipyl-CoA + NAD+ <=> 3-Oxoadipyl-CoA + NADH + H+ (R06941, EC 1.1.1.157). Catalysed by 3-hydroxybutyryl-CoA dehydrogenase: CFK38_02500.
* Acetate <=> Acetyl-CoA. ATP + Acetate + CoA <=> AMP + Diphosphate + Acetyl-CoA (R00235, EC 6.2.1.1). Catalysed by acetyl-CoA synthetase: acs (CFK38_13210).
* Formate + Tetrahydrofolate <=> 10-Formyltetrahydrofolate. Tetrahydrofolate + Formate + ATP <=> ADP + Orthophosphate + 10-Formyltetrahydrofolate (R00943, EC 6.3.4.3). Catalysed by formate--tetrahydrofolate ligase: CFK38_06010.
* 10-Formyltetrahydrofolate <=> 5,10-Methenyltetrahydrofolate. 5,10-Methenyltetrahydrofolate + H2O <=> 10-Formyltetrahydrofolate + H+ (R01655, EC 3.5.4.9). Catalysed by methylenetetrahydrofolate dehydrogenase (NADP+) / methenyltetrahydrofolate cyclohydrolase: CFK38_08250.
* 5,10-Methenyltetrahydrofolate <=> 5,10-Methylenetetrahydrofolate. 5,10-Methylenetetrahydrofolate + NADP+ <=> 5,10-Methenyltetrahydrofolate + NADPH (R01220, EC 1.5.1.5). Catalysed by methylenetetrahydrofolate dehydrogenase (NADP+) / methenyltetrahydrofolate cyclohydrolase: CFK38_08250.
* 5,10-Methylenetetrahydrofolate <=> 5-Methyltetrahydrofolate. 5-Methyltetrahydrofolate + NAD+ <=> 5,10-Methylenetetrahydrofolate + NADH + H+ (R07168, EC 1.5.1.54). Catalysed by methylenetetrahydrofolate reductase (NADH): CFK38_01255, CFK38_09055.
* Coenzyme F420-0 <=> Coenzyme F420-1. Coenzyme F420-0 + GTP + L-Glutamate <=> Coenzyme F420-1 + GDP + Orthophosphate (R09399, EC 6.3.2.31). Catalysed by coenzyme F420-0:L-glutamate ligase / coenzyme F420-1:gamma-L-glutamate ligase: CFK38_08535.
* Coenzyme F420-1 <=> Coenzyme F420. Coenzyme F420-1 + GTP + L-Glutamate <=> Coenzyme F420 + GDP + Orthophosphate (R09400, EC 6.3.2.34). Catalysed by coenzyme F420-0:L-glutamate ligase / coenzyme F420-1:gamma-L-glutamate ligase: CFK38_08535.
* (2R)-3-Sulfolactate <=> 3-Sulfopyruvate. (2R)-3-Sulfolactate + NAD+ <=> 3-Sulfopyruvate + NADH + H+ (R07136, EC 1.1.1.37). Catalysed by malate dehydrogenase: CFK38_01140.
* D-Galacturonate <=> D-Tagaturonate (R01983, EC 5.3.1.12). Catalysed by glucuronate isomerase: CFK38_03145.
* 2-Dehydro-3-deoxy-6-phospho-D-gluconate <=> Pyruvate + D-Glyceraldehyde 3-phosphate. 2-Dehydro-3-deoxy-6-phospho-D-gluconate <=> D-Glyceraldehyde 3-phosphate + Pyruvate (R05605, EC 4.1.2.14). Catalysed by 2-dehydro-3-deoxyphosphogluconate aldolase / (4S)-4-hydroxy-2-oxoglutarate aldolase: CFK38_11630.
* 3-Oxopropanoate <=> Acetyl-CoA. 3-Oxopropanoate + CoA + NAD+ <=> Acetyl-CoA + CO2 + NADH + H+ (R00705, EC 1.2.1.18, 1.2.1.27). Catalysed by malonate-semialdehyde dehydrogenase (acetylating) / methylmalonate-semialdehyde dehydrogenase: mmsA (CFK38_02290).
* 3-Oxopropanoate <=> Acetyl-CoA. 3-Oxopropanoate + CoA + NADP+ <=> Acetyl-CoA + CO2 + NADPH + H+ (R00706, EC 1.2.1.18). Catalysed by malonate-semialdehyde dehydrogenase (acetylating) / methylmalonate-semialdehyde dehydrogenase: mmsA.
* cis,cis-Muconate <=> (S)-5-Oxo-2,5-dihydrofuran-2-acetate (R06989, EC 5.5.1.1). Catalysed by muconate cycloisomerase: CFK38_03985.
* Nitrate <=> Nitrite. Nitrate + Hydroquinone <=> Nitrite + Quinone + H2O (R09497, EC 1.7.5.1). Catalysed by nitrate reductase / nitrite oxidoreductase, alpha subunit: CFK38_09530, CFK38_11760; nitrate reductase / nitrite oxidoreductase, beta subunit: narH; nitrate reductase gamma subunit: narI.
* Acetaldehyde <=> Acetate. Acetaldehyde + NAD+ + H2O <=> Acetate + NADH + H+ (R00710, EC 1.2.1.3). Catalysed by aldehyde dehydrogenase (NAD+): CFK38_01390.
* Acetaldehyde <=> Acetate. Acetaldehyde + NADP+ + H2O <=> Acetate + NADPH + H+ (R00711, EC 1.2.1.-). Catalysed by aldehyde dehydrogenase: CFK38_16115.
* Glycolate <=> Glyoxylate. Glycolate + Oxygen <=> Glyoxylate + Hydrogen peroxide (R00475, EC 1.1.3.15). Catalysed by glycolate dehydrogenase FAD-linked subunit: CFK38_15615.
* Glycolate <=> Glyoxylate. Glycolate + Acceptor <=> Glyoxylate + Reduced acceptor (R00476, EC 1.1.99.14). Catalysed by glycolate dehydrogenase FAD-linked subunit: CFK38_15615.
* (S)-Malate <=> Glyoxylate. (S)-Malate + CoA <=> Acetyl-CoA + H2O + Glyoxylate (R00472, EC 2.3.3.9). Catalysed by malate synthase: CFK38_15330.
* Pyruvate <=> Phosphoenolpyruvate. ATP + Pyruvate <=> ADP + Phosphoenolpyruvate (R00200, EC 2.7.1.40). Catalysed by pyruvate kinase: pyk (CFK38_12080).
* Pyruvate <=> Acetyl-CoA. Pyruvate + CoA + NAD+ <=> Acetyl-CoA + CO2 + NADH + H+ (R00209, EC 1.2.1.104). Catalysed by pyruvate dehydrogenase E1 component: aceE (CFK38_10495), aceE (CFK38_15315); dihydrolipoyl dehydrogenase: lpdA (CFK38_10720); pyruvate dehydrogenase E2 component (dihydrolipoyllysine-residue acetyltransferase): CFK38_00780, sucB (CFK38_10715).

This pathway is Microbial metabolism in diverse environments - Brachybacterium vulturis.
KEGG pathway brz01120
Class: Pathway map
